One subsystem of AGORA2 Ralstonia pickettii 12D, a genome-scale metabolic model of Ralstonia pickettii 12D, version 2.01: 13 reactions and 7 genes.

reaction | equation | compartment | EC | gene rule | PMID
Glucose-1-phosphate cytidylyltransferase (EC 2.7.7.33) | CTP + D-Glucose 1-phosphate + proton <=> CDPglucose + Diphosphate | cytosol | 2.7.7.33 | RPIC12D_RS18310 | -
glycogen synthase (ADPGlc) | ADP alpha-D-glucoside(2-) => ADP + Glycogen + proton | cytosol | 2.4.1.21 | RPIC12D_RS20230 | -
maltose-6-phosphate hydrolase | Water + Maltose 6-phosphate => D-Glucose 6-phosphate + D-glucose | cytosol | 3.2.1.122 | - | -
alpha,alpha-trehalose-phosphate synthase (UDP-forming) | D-Glucose 6-phosphate + UDPglucose => proton + alpha,alpha-Trehalose 6-phosphate + UDP | cytosol | 2.4.1.15 | RPIC12D_RS21655 | -
trehalose-phosphatase | Water + alpha,alpha-Trehalose 6-phosphate => hydrogenphosphate + Trehalose | cytosol | 3.1.3.12 | RPIC12D_RS21660 | -
maltose trehalose isomerase | Trehalose <=> Maltose | cytosol | 5.4.99.16 | RPIC12D_RS20220 | -
Amylomaltase (maltotriose) | Maltose + maltotriose => D-glucose + Maltotetraose | cytosol | 2.4.1.25 | RPIC12D_RS20200 | -
Amylomaltase (maltotetraose) | Maltose + Maltotetraose => D-glucose + maltopentaose | cytosol | 2.4.1.25 | RPIC12D_RS20200 | -
Amylomaltase (maltopentaose) | Maltose + maltopentaose => D-glucose + Maltohexaose | cytosol | 2.4.1.25 | RPIC12D_RS20200 | -
Amylomaltase (maltohexaose) | Maltose + Maltohexaose => D-glucose + maltoheptaose | cytosol | 2.4.1.25 | RPIC12D_RS20200 | -
Alpha-Glucosidase | Water + Maltose => 2 D-glucose | cytosol | 3.2.1.20 | RPIC12D_RS05080 | -
Maltodextrin Glucosidase (Maltotriose) | Water + maltotriose => D-glucose + Maltose | cytosol | 3.2.1.20 | - | -
pullulane hydrolysis by alpha-1,6 pullulanase and alpha-amylase, periplasmatic | 399 Water + pullulan (n=1200 repeat units, alpha-1,4 and alph-1,6 bounds) => 400 maltotriose | periplasm | - | - | -

Genes: RPIC12D_RS20200, RPIC12D_RS18310, RPIC12D_RS20230, RPIC12D_RS05080, RPIC12D_RS20220, RPIC12D_RS21660, RPIC12D_RS21655

Subsystem: Starch and sucrose metabolism